One subsystem of Fischerella-sp-NIES-3754 (paromita98/RECONSTRUCTION-OF-GENOME-SCALE-METABOLIC-MODEL), a genome-scale metabolic model of an organism or community that the file does not name: 3 reactions and 2 genes.

1. polyphosphate kinase, EC 2.7.4.1
   PPi + ATP ⇌ ADP + Triphosphate  (cytosol)
   Genes: NZ_AP017305_1_4128440_4130464 or NZ_AP017305_1_5625843_5627912

2. Guanosine 3'-diphosphate 5'-triphosphate 5'-phosphohydrolase, EC 3.6.1.40
   H2O + Guanosine 5'-triphosphate,3'-diphosphate → Phosphate + H+ + Guanosine 3',5'-bis(diphosphate)  (cytosol)

3. polyphosphate kinase, EC 2.7.4.1
   Phosphate + ATP → PPi + ADP  (cytosol)
   Genes: NZ_AP017305_1_4128440_4130464 or NZ_AP017305_1_5625843_5627912

Subsystem: polyphosphate metabolism